# Cardiolipin Biosynthesis CL(20:5(5Z,8Z,11Z,14Z,17Z)/20:2(11Z,14Z)/20:5(5Z,8Z,11Z,14Z,17Z)/18:0) (SMP0713461)

Organism: Rattus norvegicus
Category: Metabolite Pathway / Metabolic

## Description
Cardiolipin (CL) is an important component of the inner mitochondrial membrane where it constitutes about 20% of the total lipid composition. It is essential for the optimal function of numerous enzymes that are involved in mitochondrial energy metabolism (Wikipedia). Cardiolipin biosynthesis occurs mainly in the mitochondria, but there also exists an alternative synthesis route for CDP-diacylglycerol that takes place in the endoplasmic reticulum. This second route may supplement this pathway. All membrane-localized enzymes are coloured dark green in the image. First, dihydroxyacetone phosphate (or glycerone phosphate) from glycolysis is used by the cytosolic enzyme glycerol-3-phosphate dehydrogenase [NAD(+)] to synthesize sn-glycerol 3-phosphate. Second, the mitochondrial outer membrane enzyme glycerol-3-phosphate acyltransferase esterifies an acyl-group to the sn-1 position of sn-glycerol 3-phosphate to form 1-acyl-sn-glycerol 3-phosphate (lysophosphatidic acid or LPA). Third, the enzyme 1-acyl-sn-glycerol-3-phosphate acyltransferase converts LPA into phosphatidic acid (PA or 1,2-diacyl-sn-glycerol 3-phosphate) by esterifying an acyl-group to the sn-2 position of the glycerol backbone. PA is then transferred to the inner mitochondrial membrane to continue cardiolipin synthesis. Fourth, magnesium-dependent phosphatidate cytidylyltransferase catalyzes the conversion of PA into CDP-diacylglycerol. Fifth, CDP-diacylglycerol--glycerol-3-phosphate 3-phosphatidyltransferase synthesizes phosphatidylglycerophosphate (PGP). Sixth, phosphatidylglycerophosphatase and protein-tyrosine phosphatase dephosphorylates PGP to form phosphatidylglycerol (PG). Last, cardiolipin synthase catalyzes the synthesis of cardiolipin by transferring a phosphatidyl group from a second CDP-diacylglycerol to PG. It requires a divalent metal cation cofactor.

## References
PMID 15057822, PMID 22673903, PMID 15489334, PMID 15632090